# Cardiolipin Biosynthesis CL(14:0/22:5(4Z,7Z,10Z,13Z,16Z)/18:0/22:5(4Z,7Z,10Z,13Z,16Z)) (SMP0661619)

Organism: Rattus norvegicus
Category: Metabolite Pathway / Metabolic
Propagated by homology from S

## Summary
Cardiolipin (CL) is an important component of the inner mitochondrial membrane where it constitutes about 20% of the total lipid composition. It is essential for the optimal function of numerous enzymes that are involved in mitochondrial energy metabolism (Wikipedia). Cardiolipin biosynthesis occurs mainly in the mitochondria, but there also exists an alternative synthesis route for CDP-diacylglycerol that takes place in the endoplasmic reticulum. This second route may supplement this pathway. All membrane-localized enzymes are coloured dark green in the image. First, dihydroxyacetone phosphate (or glycerone phosphate) from glycolysis is used by the cytosolic enzyme glycerol-3-phosphate dehydrogenase [NAD(+)] to synthesize sn-glycerol 3-phosphate. Second, the mitochondrial outer membrane enzyme glycerol-3-phosphate acyltransferase esterifies an acyl-group to the sn-1 position of sn-glycerol 3-phosphate to form 1-acyl-sn-glycerol 3-phosphate (lysophosphatidic acid or LPA). Third, the enzyme 1-acyl-sn-glycerol-3-phosphate acyltransferase converts LPA into phosphatidic acid (PA or 1,2-diacyl-sn-glycerol 3-phosphate) by esterifying an acyl-group to the sn-2 position of the glycerol backbone. PA is then transferred to the inner mitochondrial membrane to continue cardiolipin synthesis. Fourth, magnesium-dependent phosphatidate cytidylyltransferase catalyzes the conversion of PA into CDP-diacylglycerol. Fifth, CDP-diacylglycerol--glycerol-3-phosphate 3-phosphatidyltransferase synthesizes phosphatidylglycerophosphate (PGP). Sixth, phosphatidylglycerophosphatase and protein-tyrosine phosphatase dephosphorylates PGP to form phosphatidylglycerol (PG). Last, cardiolipin synthase catalyzes the synthesis of cardiolipin by transferring a phosphatidyl group from a second CDP-diacylglycerol to PG. It requires a divalent metal cation cofactor.

## References
PMID 15057822, PMID 22673903, PMID 15489334, PMID 15632090